Carotenoid biosynthesis in Staphylococcus haemolyticus
Subsystem of 1283.980 (emmamglass/PATHGENN), a genome-scale metabolic model of Staphylococcus haemolyticus. It holds 3 reactions and 2 genes.
The model file names no subsystems; reactions are grouped by the subsystem or pathway that their identifiers have in BiGG, VMH, KEGG or MetaCyc, so a group may be only a fragment of its pathway.
Identifiers like sha:SH0491 are KEGG genes, often of other species, which seem to stand in for this genome's matching genes.

1. 4,4'-Diapophytoene:Fad Oxidoreductase (rxn16594_c), EC 1.3.8.2
   FADH2 + (4E,6E,8E,10E,12E,14E,16E,18E,20E)-2,6,10,15,19,23-hexamethyltetracosa-2,4,6,8,10,12,14,16,18,20,22-undecaene -> 4,4'-Diaponeurosporene + FAD  (cytosol)
   Genes: sha:SH0491

2. Presqualene-Diphosphate Diphosphate-Lyase (15-Cis-4,4'-Diapophytoene-Forming) (rxn16635_c), EC 2.5.1.96
   Presqualene diphosphate -> PPi + H+ + Dehydrosqualene  (cytosol)
   Genes: sha:SH0490

3. 4,4'-Diapophytoene:Fad Oxidoreductase (rxn07468_c), EC 1.3.8.2
   Dehydrosqualene -> 4,4'-Diaponeurosporene + 6 H+  (cytosol)
   Genes: sha:SH0491